1263761.3 (emmamglass/PATHGENN): Pyrimidine metabolism
Organism: Mycoplasmoides pneumoniae 39443
45 reactions and 18 genes.
The model file names no subsystems; reactions are grouped by the subsystem or pathway that their identifiers have in BiGG, VMH, KEGG or MetaCyc, so a group may be only a fragment of its pathway.
Identifiers like mpm:MPNA4760 are KEGG genes, often of other species, which seem to stand in for this genome's matching genes.

1. Cytidylate Kinase, EC 2.7.4.14, 2.7.4.25
   ATP + CMP + H+ <-> CDP + ADP  (cytosol)
   Genes: mpm:MPNA4760

2. 2'-Deoxycytidine diphosphate:oxidized-thioredoxin 2'-oxidoreductase, EC 1.17.4.1
   CDP + trdrd <-> H2O + dCDP + trdox  (cytosol)
   Genes: pzi:CWO85_01355 or mpn:MPN322 or mpn:MPN324

3. dCTP:cytidine 5'-phosphotransferase, EC 2.7.1.48
   dCTP + Cytidine <-> CMP + dCDP + H+  (cytosol)
   Genes: mpn:MPN561

4. dCTP:uridine 5'-phosphotransferase, EC 2.7.1.48
   Uridine + dCTP <-> H+ + UMP + dCDP  (cytosol)
   Genes: mpn:MPN561

5. ITP:uridine 5'-phosphotransferase, EC 2.7.1.48
   ITP + Uridine <-> IDP + UMP + H+  (cytosol)
   Genes: mpn:MPN561

6. ITP:cytidine 5'-phosphotransferase, EC 2.7.1.48
   ITP + Cytidine <-> CMP + H+ + IDP  (cytosol)
   Genes: mpn:MPN561

7. dUTP:uridine 5'-phosphotransferase, EC 2.7.1.48
   dUTP + Uridine <-> dUDP + H+ + UMP  (cytosol)
   Genes: mpn:MPN561

8. dGTP:uridine 5'-phosphotransferase, EC 2.7.1.48
   dGTP + Uridine <-> dGDP + H+ + UMP  (cytosol)
   Genes: mpn:MPN561

9. GTP:uridine 5'-phosphotransferase, EC 2.7.1.48
   GTP + Uridine <-> GDP + H+ + UMP  (cytosol)
   Genes: mpn:MPN561

10. UTP:uridine 5'-phosphotransferase, EC 2.7.1.48
   UTP + Uridine <-> UDP + H+ + UMP  (cytosol)
   Genes: mpn:MPN561

11. dTTP:uridine 5'-phosphotransferase, EC 2.7.1.48
   Uridine + TTP <-> H+ + UMP + dTDP  (cytosol)
   Genes: mpn:MPN561

12. ATP:uridine 5'-phosphotransferase, EC 2.7.1.48
   ATP + Uridine <-> ADP + H+ + UMP  (cytosol)
   Genes: mpn:MPN561

13. dATP:uridine 5'-phosphotransferase, EC 2.7.1.48
   dATP + Uridine <-> H+ + UMP + dADP  (cytosol)
   Genes: mpn:MPN561

14. Ump Kinase, EC 2.7.4.14, 2.7.4.22, 2.7.4.4
   ATP + H+ + UMP <-> ADP + UDP  (cytosol)
   Genes: mpm:MPNA4760 or mpm:MPNA6320

15. Rxnqt-4150, EC 3.1.3.5
   H2O + UMP -> Phosphate + Uridine  (cytosol)
   Genes: upr:UP3_c0081

16. Cytidine Deaminase, EC 3.5.4.5
   H2O + H+ + Cytidine <-> NH3 + Uridine  (cytosol)
   Genes: mpn:MPN065

17. dATP:cytidine 5'-phosphotransferase, EC 2.7.1.48
   dATP + Cytidine <-> dADP + CMP + H+  (cytosol)
   Genes: mpn:MPN561

18. dTTP:cytidine 5'-phosphotransferase, EC 2.7.1.48
   TTP + Cytidine <-> dTDP + CMP + H+  (cytosol)
   Genes: mpn:MPN561

19. Thymidylate Kinase, EC 2.7.4.12, 2.7.4.13, 2.7.4.9
   ATP + H+ + dTMP <-> ADP + dTDP  (cytosol)
   Genes: mpn:MPN006

20. dGTP:cytidine 5'-phosphotransferase, EC 2.7.1.48
   dGTP + Cytidine <-> CMP + H+ + dGDP  (cytosol)
   Genes: mpn:MPN561

21. dUTP:cytidine 5'-phosphotransferase, EC 2.7.1.48
   dUTP + Cytidine <-> CMP + H+ + dUDP  (cytosol)
   Genes: mpn:MPN561

22. 2'-Deoxyuridine 5'-diphosphate:oxidized-thioredoxin, EC 1.17.4.1
   UDP + trdrd <-> H2O + dUDP + trdox  (cytosol)
   Genes: pzi:CWO85_01355 or mpn:MPN322 or mpn:MPN324

23. ATP:dUMP phosphotransferase, EC 2.7.4.4, 2.7.4.9
   ATP + H+ + dUMP <-> ADP + dUDP  (cytosol)
   Genes: mpn:MPN006

24. Thioredoxin Reductase (Nadph), EC 1.6.4.5, 1.8.1.9
   trdox + NADPH + H+ <-> trdrd + NADP  (cytosol)
   Genes: mkn:MKAN_27165 or mpm:MPNA2400

25. Cytidylate Kinase, EC 2.7.4.14, 2.7.4.25
   dCMP + ATP + H+ <-> ADP + dCDP  (cytosol)
   Genes: mpm:MPNA4760

26. CARBPSYN-RXN, EC 6.3.5.5
   L-Glutamine + H2CO3 + H2O + 2 ATP -> 2 ADP + Phosphate + L-Glutamate + 2 H+ + Carbamoylphosphate  (cytosol)
   Genes: haxi:HAALTHF_04080n

27. 2',3'-Cyclic UMP 3'-nucleotidohydrolase, EC 3.1.4.16
   2',3'-Cyclic UMP + H2O <-> 3'-UMP + H+  (cytosol)
   Genes: upr:UP3_c0081

28. 3'-nucleotidase (3'-UMP), EC 3.1.3.6
   H2O + 3'-UMP -> Phosphate + Uridine  (cytosol)
   Genes: upr:UP3_c0081

29. Cytidine-5'-Monophosphate Phosphohydrolase, EC 3.1.3.5, 3.1.3.91
   H2O + CMP -> Phosphate + Cytidine  (cytosol)
   Genes: upr:UP3_c0081

30. UTP:cytidine 5'-phosphotransferase, EC 2.7.1.48
   UTP + Cytidine <-> UDP + CMP + H+  (cytosol)
   Genes: mpn:MPN561

31. ATP:cytidine 5'-phosphotransferase, EC 2.7.1.-, 2.7.1.213, 2.7.1.48
   ATP + Cytidine <-> ADP + CMP + H+  (cytosol)
   Genes: mpn:MPN561

32. GTP:cytidine 5'-phosphotransferase, EC 2.7.1.-, 2.7.1.48
   GTP + Cytidine <-> GDP + CMP + H+  (cytosol)
   Genes: mpn:MPN561

33. 2',3'-Cyclic CMP 3'-nucleotidohydrolase, EC 3.1.4.16
   2',3'-Cyclic CMP + H2O <-> 3'-CMP + H+  (cytosol)
   Genes: upr:UP3_c0081

34. 3'-nucleotidase (3'-cMP), EC 3.1.3.6
   H2O + 3'-CMP -> Phosphate + Cytidine  (cytosol)
   Genes: upr:UP3_c0081

35. deoxyuridine:orthophosphate 2-deoxy-D-ribosyltransferase, EC 2.4.2.1, 2.4.2.23, 2.4.2.3
   Deoxyuridine + Phosphate <-> Uracil + deoxyribose-1-phosphate  (cytosol)
   Genes: mpm:MPNA0620 or mpm:MPNA0640

36. UMP diphosphorylase, EC 2.4.2.9
   Uracil + PRPP -> PPi + H+ + UMP  (cytosol)
   Genes: mpn:MPN033

37. Thymidine:Phosphate Deoxy-Alpha-D-Ribosyltransferase, EC 2.4.2.2, 2.4.2.4
   Thymidine + Phosphate <-> Thymine + deoxyribose-1-phosphate  (cytosol)
   Genes: mpm:MPNA0640

38. ATP:deoxycitidine 5'-phosphotransferase, EC 2.7.1.145, 2.7.1.74
   Deoxycytidine + ATP <-> ADP + H+ + dCMP  (cytosol)
   Genes: mpm:MPNA3860

39. 5'-Nucleotidase (Dcmp), EC 3.1.3.-, 3.1.3.5
   H2O + dCMP -> Phosphate + Deoxycytidine  (cytosol)
   Genes: upr:UP3_c0081

40. Deoxycytidine aminohydrolase, EC 3.5.4.14, 3.5.4.5
   H2O + H+ + Deoxycytidine <-> NH3 + Deoxyuridine  (cytosol)
   Genes: mpn:MPN065

41. ATP:deoxyuridine 5'-phosphotransferase, EC 2.7.1.21
   ATP + Deoxyuridine <-> ADP + H+ + dUMP  (cytosol)
   Genes: mpm:MPNA0440

42. 5'-Nucleotidase (Dump), EC 3.1.3.5
   dUMP + H2O -> Phosphate + Deoxyuridine  (cytosol)
   Genes: upr:UP3_c0081

43. 5,10-Methylenetetrahydrofolate:dUMP C-methyltransferase, EC 2.1.1.45
   5-10-Methylenetetrahydrofolate + dUMP -> dTMP + Dihydrofolate  (cytosol)
   Genes: mpm:MPNA3200

44. 5'-nucleotidase (dTMP), EC 3.1.3.35, 3.1.3.5
   dTMP + H2O -> Phosphate + Thymidine  (cytosol)
   Genes: upr:UP3_c0081

45. ATP:thymidine 5'-phosphotransferase, EC 2.7.1.21
   Thymidine + ATP <-> dTMP + ADP + H+  (cytosol)
   Genes: mpm:MPNA0440

Genes: mpm:MPNA0620, mpm:MPNA0640, mpn:MPN561, mpm:MPNA4760, mpm:MPNA6320, mkn:MKAN_27165, mpm:MPNA2400, pzi:CWO85_01355, mpn:MPN322, mpn:MPN324, haxi:HAALTHF_04080n, mpm:MPNA3860, upr:UP3_c0081, mpm:MPNA3200, mpn:MPN006, mpm:MPNA0440, mpn:MPN033, mpn:MPN065